Exchange/demand reaction in Lactobacillus gasseri 224 1
Subsystem of AGORA2 Lactobacillus gasseri 224 1, a genome-scale metabolic model of Lactobacillus gasseri 224 1, version 2.01. It holds 173 reactions and 102 genes.
Reactions are grouped by the subsystem they have in other AGORA2 strains.

1. Demand for ATP, Cytosolic
   ATP + H2O → ADP + H+ + phosphate  (cytoplasm)
   MetaNetX MNXR892

2. DNA replication
   → DNA replication  (cytoplasm)
   Genes: HMPREF9209_RS09305 and HMPREF9209_RS07400 and unknown genes and HMPREF9209_RS06210 and unknown gene and HMPREF9209_RS07415 and HMPREF9209_RS06170 and HMPREF9209_RS03040 and HMPREF9209_RS06085 and (HMPREF9209_RS07380 or HMPREF9209_RS05300) and HMPREF9209_RS02160 and HMPREF9209_RS02445 and HMPREF9209_RS00825 and unknown gene and HMPREF9209_RS07385 and HMPREF9209_RS09690 and unknown gene and HMPREF9209_RS07405 and unknown gene and HMPREF9209_RS02155 and unknown gene and HMPREF9209_RS06205

3. Protein biosynthesis
   → Protein biosynthesis  (cytoplasm)
   Genes: HMPREF9209_RS00795 and HMPREF9209_RS04545 and HMPREF9209_RS04935 and HMPREF9209_RS08960 and HMPREF9209_RS08860 and HMPREF9209_RS08995 and HMPREF9209_RS09035 and HMPREF9209_RS09250 and HMPREF9209_RS03085 and HMPREF9209_RS08890 and HMPREF9209_RS09105 and HMPREF9209_RS08880 and HMPREF9209_RS08275 and HMPREF9209_RS08915 and HMPREF9209_RS05305 and HMPREF9209_RS00890 and HMPREF9209_RS09005 and HMPREF9209_RS09560 and (HMPREF9209_RS08230 or HMPREF9209_RS08940) and HMPREF9209_RS08950 and HMPREF9209_RS08970 and unknown gene and HMPREF9209_RS08885 and HMPREF9209_RS00780 and HMPREF9209_RS08900 and HMPREF9209_RS06350 and HMPREF9209_RS08870 and HMPREF9209_RS00720 and HMPREF9209_RS04540 and HMPREF9209_RS01005 and HMPREF9209_RS08935 and HMPREF9209_RS01890 and unknown gene and HMPREF9209_RS04310 and HMPREF9209_RS08895 and HMPREF9209_RS04965 and HMPREF9209_RS07435 and unknown gene and HMPREF9209_RS04420 and HMPREF9209_RS04970 and HMPREF9209_RS08965 and HMPREF9209_RS08875 and (HMPREF9209_RS03195 or HMPREF9209_RS09230) and HMPREF9209_RS02460 and HMPREF9209_RS08925 and HMPREF9209_RS09030 and HMPREF9209_RS08955 and HMPREF9209_RS08910 and HMPREF9209_RS07420 and HMPREF9209_RS00925 and unknown gene and HMPREF9209_RS07410 and HMPREF9209_RS08945 and HMPREF9209_RS08855 and HMPREF9209_RS08990 and HMPREF9209_RS03165 and HMPREF9209_RS08930 and HMPREF9209_RS09275 and HMPREF9209_RS08415 and HMPREF9209_RS02455 and HMPREF9209_RS06800 and HMPREF9209_RS03170 and HMPREF9209_RS01000 and HMPREF9209_RS08395 and HMPREF9209_RS08920 and HMPREF9209_RS06345 and HMPREF9209_RS08905 and HMPREF9209_RS08700 and HMPREF9209_RS08785 and unknown gene and HMPREF9209_RS06260 and HMPREF9209_RS09160 and HMPREF9209_RS02465 and HMPREF9209_RS03045 and HMPREF9209_RS06440 and HMPREF9209_RS03080 and HMPREF9209_RS04275

4. RNA transcription
   → RNA transcription  (cytoplasm)
   Genes: HMPREF9209_RS05310 and unknown gene and HMPREF9209_RS07720 and unknown genes and HMPREF9209_RS00670 and HMPREF9209_RS00830 and HMPREF9209_RS07715 and (HMPREF9209_RS02580 or HMPREF9209_RS08845) and HMPREF9209_RS06125 and HMPREF9209_RS09000 and HMPREF9209_RS08850 and HMPREF9209_RS04980

Boundary reactions, cytoplasm, leaves the system: 2-(Hydroxymethyl)phenol; 4-Hydroxy-benzyl alcohol; 5-deoxyribose; 5-Methylthio-D-ribose; glycolaldehyde; Hydroquinone; Sodium; L-homocysteine; teichuronic acid (GlcA + GalNac, 45 repeating unit).

Boundary reactions, cytoplasm, both ways: 4,5-dihydroxy-2,3-pentanedione; Produced biomass; Peptidoglycan polymer (n-1 subunits).

Boundary reactions, extracellular, both ways: 1,2-Diacyl-sn-glycerol (dioctadecanoyl, n-C18:0); meso-2,6-Diaminoheptanedioate; 4-Aminobenzoate; 4-Amino-5-hydroxymethyl-2-methylpyrimidine; 4-hydroxybenzoate; 7-Aminoclonazepam; chenodeoxycholate; lithocholate; taurolithocholate; glycolithocholate; Glycodeoxycholic Acid; Acetate; N-acetyl-D-glucosamine; Adenine; Adenosylcobalamin; 2-Oxoglutarate; D-alanine; L-alanine; L-alanyl-L-aspartate; L-alanyl-L-glutamine; L-alanyl-L-glutamate; L-alanylglycine; L-alanyl-L-histidine; L-alanyl-L-leucine; L-alanyl-L-threonine; 7-Amino Nitrozepam; L-arabinose; Arbutin; L-arginine; L-asparagine; L-aspartate; Biotin; calcium(2+); Cadmium; cellobiose; L-cysteinylglycine; Chloramphenicol; Cholate; Chloride; Carbon dioxide; Co2+; Cu2+; L-cysteine; Clonazepam; deoxycholic acid; Dextrin; glycochenodeoxycholate; 1,4-Dihydroxy-2-naphthoate; Diacetyl; 2-deoxy-D-ribose; Fe2+; Fe3+; Folate; Formate; D-Fructose; Fumarate; D-Galactose; galactitol; D-Glucosamine; glycocholate; D-glucose; L-glutamine; L-glutamate; Glycine; Glycyl-L-asparagine; Glycyl-L-aspartate; glycine betaine; Glycerol; Glycerol 3-phosphate; Gly-Cys; Glycyl-L-glutamine; Glycyl-L-glutamate; Glycylleucine; Glycyl-L-methionine; Glycylphenylalanine; Glycylproline; Glycyl-L-tyrosine; Guanine; proton; Water; Hydrogen sulfide; Hg2+; L-histidine; Hypoxanthine; L-isoleucine; Inosine; potassium; Kestose (2 fru, 1 glc inulin-type fructo-oligosaccharide); Kestopentaose (4 fru, 1 glc inulin-type fructo-oligosaccharide); Kestotetraose (3 fru, 1 glc inulin-type fructo-oligosaccharide); D-lactate; L-lactate; Lactose; L-leucine; L-lysine; L-malate; Maltose; Maltohexaose; maltotriose; D-Mannose; mannotriose (beta-1,4); D-Methionine; L-methionine; L-methionyl-L-alanine; L-methionine-R-sulfoxide; L-Methionine Sulfoxide; magnesium; Mn2+; D-Mannitol; Menaquinone 7; Sodium; Nicotinate; Nicotinamide; Nitrosochloramphenicol; Ammonium; Nitrazepam, Benzalin, Neozepam; O2; octadecanoate (n-C18:0); Ornithine; Lead; L-phenylalanine; Protoheme; hydrogenphosphate; (R)-Pantothenate; L-proline; Putrescine; Pyridoxal; Pyridoxine; Ubiquinone-8; D-ribose; Riboflavin; Salicin; D-glucitol; D-serine; L-serine; Siroheme; sulfate; Spermidine; starch, structure 1 (1,6-{7[1,4-Glc], 4[1,4-Glc]}); starch, structure 2 (1,6-{2[1,4-Glc], [1,4-Glc]}); Succinate; Sucrose; Taurine; taurocholate; taurochenodeoxycholate; Taurodeoxycholic acid; Thiamin; L-threonine; Thymidine; Trehalose.

Boundary reactions, extracellular, both ways: L-tryptophan; L-tyrosine; uracil; Urea; L-valine; Xanthine; Zinc.